Reactions with no subsystem in Gardnerella vaginalis (strain ATCC 14019 / 317) (part 1 of 3)
Subsystem of Path2Models BMID000000141481, a genome-scale metabolic model of Gardnerella vaginalis (strain ATCC 14019 / 317). It holds 455 reactions and 207 genes.

reaction | equation | compartment | EC | gene rule | PMID
MNXR63160_i | H2O + 4-hydroxy-2-nonenal-[Cys-Gly] conjugate ⇌ glycine + 4-hydroxy-2-nonenal-[L-Cys] conjugate | intracellular | 3.4.11.2 | - | -
MNXR22261_i | H(+) + 2-iminoacetate + hydrogen peroxide ⇌ glycine + dioxygen | intracellular | 1.4.3.19 | MetaCyc_GI3V_262_MONOMER | -
MNXR20389_i | glycine + a [glycine-cleavage complex H protein] N6-lipoyl-L-lysine ⇌ a [glycine-cleavage complex H protein] N6-aminomethyldihydrolipoyl-L-lysine + CO(2) | intracellular | 1.4.4.2 | - | -
MNXR20390_i | a [glycine-cleavage complex H protein] N6-aminomethyldihydrolipoyl-L-lysine + (6S)-5,6,7,8-tetrahydrofolate ⇌ a [glycine-cleavage complex H protein] N6-dihydrolipoyl-L-lysine + NH4(+) + (6R)-5,10-methylenetetrahydrofolate | intracellular | 2.1.2.10 | - | -
MNXR23378_i | H(+) + NADH(2-) + a [glycine-cleavage complex H protein] N6-lipoyl-L-lysine ⇌ a [glycine-cleavage complex H protein] N6-dihydrolipoyl-L-lysine + NAD(+) | intracellular | 1.8.1.4 | - | -
pyruvate:NAD+ 2-oxidoreductase (CoA-acetylating) | CoA + pyruvate + NAD(+) ⇌ NADH(2-) + CO(2) + acetyl-CoA(4-) | intracellular | 1.2.1.-, 1.2.1.51, 1.2.4.1, 1.8.1.4, 2.3.1.12 | HMPREF0421_20633 | -
Acetyl-CoA:carbon-dioxide ligase (ADP-forming) | acetyl-CoA(4-) + Carboxybiotin-carboxyl-carrier protein ⇌ malonyl-CoA(5-) + Holo-[carboxylase] | intracellular | 6.4.1.2 | HMPREF0421_21230 | -
biotin-carboxyl-carrier-protein:carbon-dioxide ligase (ADP-forming) | ATP + bicarbonate + Holo-[carboxylase] ⇌ Carboxybiotin-carboxyl-carrier protein + ADP + phosphate | intracellular | 6.3.4.14 | HMPREF0421_21230 | -
MNXR19372_i | CoA + a ribosomal protein-N-acetyl-L-alanine ⇌ acetyl-CoA(4-) + a ribosomal protein-L-alanine | intracellular | 2.3.1.128 | MetaCyc_GI3V_772_MONOMER | -
MNXR22346_i | H2O + 3-[(3aS,4S,5R,7aS)-5-hydroxy-7a-methyl-1-oxo-octahydro-1H-inden-4-yl]-3-oxopropanoyl-CoA ⇌ H(+) + 3-[(3aS,4S,5R,7aS)-5-hydroxy-7a-methyl-1-oxo-octahydro-1H-indene-4-carboxylate + acetyl-CoA(4-) | intracellular | 3.1.2.- | - | -
MNXR61984_i | H2O + acetyl-CoA(4-) + acetoacetyl-CoA ⇌ H(+) + CoA + (3S)-3-hydroxy-3-methylglutaryl-CoA(5-) | intracellular | 2.3.3.10 | MetaCyc_GI3V_1148_MONOMER | -
MNXR62625_i | CoA + β-ketovaleryl-CoA ⇌ acetyl-CoA(4-) + propanoyl-CoA | intracellular | 2.3.1.9 | MetaCyc_GI3V_1146_MONOMER | -
MNXR62675_i | H(+) + NADH(2-) + propanoyl-CoA ⇌ CoA + NAD(+) + propanal | intracellular | 1.2.1.- | MetaCyc_GI3V_1331_MONOMER | -
MNXR23954_i | H(+) + NADH(2-) + a trans hexadecenoyl-[acp] ⇌ a palmitoyl-[acp] + NAD(+) | intracellular | 1.3.1.9 | - | -
MNXR37887_i | H2O + a palmitoyl-[acp] ⇌ H(+) + palmitate + holo-[acyl-carrier protein] | intracellular | 3.1.2.14 | - | -
MNXR37885_i | CO(2) + a 3-oxo-palmitoyl-[acp] + holo-[acyl-carrier protein] ⇌ a myristoyl-[acp] + a malonyl-[acp] | intracellular | 2.3.1.41 | - | -
MNXR23953_i | H(+) + NADH(2-) + a trans tetradec-2-enoyl-[acp] ⇌ a myristoyl-[acp] + NAD(+) | intracellular | 1.3.1.9 | - | -
MNXR23952_i | H(+) + NADH(2-) + a trans dodec-2-enoyl-[acp] ⇌ a dodecanoyl-[acp] + NAD(+) | intracellular | 1.3.1.9 | - | -
MNXR37884_i | CO(2) + a 3-oxo-myristoyl-[acp] + holo-[acyl-carrier protein] ⇌ a dodecanoyl-[acp] + a malonyl-[acp] | intracellular | 2.3.1.41 | - | -
MNXR37883_i | CO(2) + a 3-oxo-dodecanoyl-[acp] + holo-[acyl-carrier protein] ⇌ a decanoyl-[acp] + a malonyl-[acp] | intracellular | 2.3.1.41 | - | -
MNXR23951_i | H(+) + NADH(2-) + a trans-Δ2-decenoyl-[acp] ⇌ a decanoyl-[acp] + NAD(+) | intracellular | 1.3.1.9 | - | -
(S)-Propane-1,2-diol:NAD+ oxidoreductase | H(+) + NADH(2-) + (S)-lactaldehyde ⇌ (S)-propane-1,2-diol + NAD(+) | intracellular | 1.1.1.77 | MetaCyc_GI3V_728_MONOMER | -
MNXR23950_i | H(+) + NADH(2-) + a trans oct-2-enoyl-[acp] ⇌ an octanoyl-[acp] + NAD(+) | intracellular | 1.3.1.9 | - | -
MNXR37882_i | CO(2) + a 3-oxo-decanoyl-[acp] + holo-[acyl-carrier protein] ⇌ an octanoyl-[acp] + a malonyl-[acp] | intracellular | 2.3.1.41 | - | -
MNXR37881_i | CO(2) + a 3-oxo-octanoyl-[acp] + holo-[acyl-carrier protein] ⇌ a malonyl-[acp] + a hexanoyl-[acp] | intracellular | 2.3.1.41 | - | -
MNXR37880_i | CO(2) + a 3-oxo-hexanoyl-[acp] + holo-[acyl-carrier protein] ⇌ a butyryl-[acp] + a malonyl-[acp] | intracellular | 2.3.1.41 | - | -
MNXR23948_i | H(+) + NADH(2-) + a crotonyl-[acp] ⇌ a butyryl-[acp] + NAD(+) | intracellular | 1.3.1.9 | - | -
(R)-Propane-1,2-diol:NAD+ oxidoreductase | H(+) + NADH(2-) + (R)-lactaldehyde ⇌ NAD(+) + (R)-propane-1,2-diol | intracellular | 1.1.1.21, 1.1.1.77 | MetaCyc_GI3V_728_MONOMER | -
MNXR23949_i | H(+) + NADH(2-) + a trans hex-2-enoyl-[acp] ⇌ a hexanoyl-[acp] + NAD(+) | intracellular | 1.3.1.9 | - | -
MNXR22890_i | H(+) + NADH(2-) + isobutyraldehyde ⇌ isobutanol + NAD(+) | intracellular | 1.1.1.1 | MetaCyc_GI3V_875_MONOMER | -
MNXR22689_i | H(+) + NADH(2-) + 3-indoleglycolaldehyde ⇌ NAD(+) + indole-3-glycol | intracellular | 1.1.1.1 | MetaCyc_GI3V_875_MONOMER | -
MNXR21032_i | H(+) + NADH(2-) + (5-hydroxyindol-3-yl)acetaldehyde ⇌ NAD(+) + 5-hydroxytryptophol | intracellular | 1.1.1.1 | MetaCyc_GI3V_875_MONOMER | -
3-Methylbutanol:NAD(P) oxidoreductase | H(+) + NADH(2-) + 3-methylbutanal ⇌ isoamylol + NAD(+) | intracellular | 1.1.1.1, 1.1.1.265 | MetaCyc_GI3V_875_MONOMER | -
MNXR22345_i | H(+) + NADH(2-) + 3-[(3aS,4S,5R,7aS)-5-hydroxy-7a-methyl-1-oxo-octahydro-1H-inden-4-yl]-3-oxopropanoyl-CoA ⇌ NAD(+) + 3-[(3aS,4S,5R,7aS)-5-hydroxy-7a-methyl-1-oxo-octahydro-1H-inden-4-yl]-3-hydroxypropanoyl-CoA | intracellular | 1.1.1.35 | - | -
MNXR22344_i | H2O + (2E)-3-[(3aS,4S,5R,7aS)-5-hydroxy-7a-methyl-1-oxo-octahydro-1H-inden-4-yl]prop-2-enoyl-CoA ⇌ 3-[(3aS,4S,5R,7aS)-5-hydroxy-7a-methyl-1-oxo-octahydro-1H-inden-4-yl]-3-hydroxypropanoyl-CoA | intracellular | 4.2.1.- | - | -
RXN66-478 | phytol + NAD(+) ⇌ phytenal: C20H38O + NADH(2-) + H(+) | intracellular | - | MetaCyc_GI3V_875_MONOMER | -
MNXR20330_i | H(+) + NADH(2-) + a trans-2-enoyl-[acyl-carrier protein] ⇌ a 2,3,4-saturated fatty acyl-[acp] + NAD(+) | intracellular | 1.3.1.9 | - | -
MNXR36837_i | CO(2) + a 3-oxoacyl-[acp] + holo-[acyl-carrier protein] ⇌ a 2,3,4-saturated fatty acyl-[acp] + a malonyl-[acp] | intracellular | 2.3.1.41 | - | -
MNXR20331_i | H(+) + a trans-2-enoyl-[acyl-carrier protein] + NADPH ⇌ NADP(+) + a 2,3,4-saturated fatty acyl-[acp] | intracellular | 1.3.1.10 | - | -
MNXR63931_i | a 1,2-diacylglycerol-3-phosphate + holo-[acyl-carrier protein] ⇌ 1-acyl-sn-glycerol 3-phosphate + a 2,3,4-saturated fatty acyl-[acp] | intracellular | 2.3.1.51 | MetaCyc_GI3V_627_MONOMER | -
acyl-ACP:1-acyl-sn-glycerol-3-phosphate 2-O-acyltransferase | a 1,2-diacylglycerol-3-phosphate + holo-[acyl-carrier protein] ⇌ 1-acyl-sn-glycerol 3-phosphate + acyl-[acyl-carrier protein] | intracellular | 2.3.1.51 | MetaCyc_GI3V_627_MONOMER | -
MNXR24132_i | H(+) + a trans-Δ3-cis-Δ5-dodecenoyl-[acp] + NADPH ⇌ a cis-Δ5-dodecenoyl-[acp] + NADP(+) | intracellular | 1.3.1.10 | - | -
MNXR37315_i | a 3-oxo-cis-Δ7-tetradecenoyl-[acp] + CO(2) + holo-[acyl-carrier protein] ⇌ a cis-Δ5-dodecenoyl-[acp] + a malonyl-[acp] | intracellular | 2.3.1.41 | - | -
MNXR37931_i | a cis-Δ3-decenoyl-[acp] + a malonyl-[acp] ⇌ a 3-oxo-cis-Δ5-dodecenoyl-[acp] + CO(2) + holo-[acyl-carrier protein] | intracellular | - | - | -
MNXR24130_i | H(+) + a 3-oxo-cis-Δ5-dodecenoyl-[acp] + NADPH ⇌ a 3R-hydroxy cis Δ5-dodecenoyl-[acp] + NADP(+) | intracellular | 1.1.1.100 | MetaCyc_GI3V_725_MONOMER or MetaCyc_GI3V_1054_MONOMER | -
MNXR24131_i | a trans-Δ3-cis-Δ5-dodecenoyl-[acp] + H2O ⇌ a 3R-hydroxy cis Δ5-dodecenoyl-[acp] | intracellular | 4.2.1.59 | - | -
MNXR23894_i | H(+) + a cis-vaccen-2-enoyl-[acp] + NADPH ⇌ a cis-vaccenoyl-[acp] + NADP(+) | intracellular | - | - | -
MNXR37890_i | H(+) + cis-vaccenate + holo-[acyl-carrier protein] ⇌ a cis-vaccenoyl-[acp] + H2O | intracellular | 3.1.2.14 | - | -
MNXR20967_i | H(+) + a trans-Δ3-cis-Δ7-tetradecenoyl-[acp] + NADPH ⇌ a cis-Δ7-tetradecenoyl-[acp] + NADP(+) | intracellular | 1.3.1.10 | - | -
MNXR37316_i | a 3-oxo-cis-Δ9-hexadecenoyl-[acp] + CO(2) + holo-[acyl-carrier protein] ⇌ a cis-Δ7-tetradecenoyl-[acp] + a malonyl-[acp] | intracellular | 2.3.1.41 | - | -
MNXR36778_i | a 3-oxo-cis-vaccenoyl-[acp] + CO(2) + holo-[acyl-carrier protein] ⇌ a palmitoleoyl-[acp] + a malonyl-[acp] | intracellular | 2.3.1.179 | - | -
MNXR37888_i | H2O + a palmitoleoyl-[acp] ⇌ H(+) + holo-[acyl-carrier protein] + palmitoleate | intracellular | 3.1.2.14 | - | -
MNXR38007_i | 1-palmitoyl-sn-glycerol 3-phosphate + a palmitoyl-[acp] ⇌ dipalmitoyl phosphatidate + holo-[acyl-carrier protein] | intracellular | 2.3.1.51 | MetaCyc_GI3V_627_MONOMER | -
MNXR20971_i | H(+) + a trans-Δ3-cis-Δ9-hexadecenoyl-[acp] + NADPH ⇌ NADP(+) + a palmitoleoyl-[acp] | intracellular | 1.3.1.10 | - | -
MNXR22342_i | H(+) + NADPH + 3-[(3aS,4S,7aS)-7a-methyl-1,5-dioxo-octahydro-1H-inden-4-yl]propanoyl-CoA ⇌ 5-hydroxy-3-[(3aS,4S,5R,7aS)-7a-methyl-1,5-dioxo-octahydro-1H-inden-4-yl]propanoyl-CoA + NADP(+) | intracellular | 1.1.1.145 | - | -
MNXR62680_i | AH2 + (2E)-3-[(3aS,4S,5R,7aS)-5-hydroxy-7a-methyl-1-oxo-octahydro-1H-inden-4-yl]prop-2-enoyl-CoA ⇌ 5-hydroxy-3-[(3aS,4S,5R,7aS)-7a-methyl-1,5-dioxo-octahydro-1H-inden-4-yl]propanoyl-CoA + an oxidized electron acceptor | intracellular | 1.3.99.- | - | -
succinate:acceptor oxidoreductase | AH2 + fumarate(2-) ⇌ succinate(2-) + an oxidized electron acceptor | intracellular | 1.3.99.1 | HMPREF0421_20564 or HMPREF0421_20964 or MetaCyc_GI3V_587_MONOMER or MetaCyc_GI3V_1000_MONOMER | -
MNXR61342_i | AH2 + 2 retinal ⇌ an oxidized electron acceptor + 15,15'-dihydroxy-beta-carotene | intracellular | 1.14.99.36 | MetaCyc_GI3V_245_MONOMER or MetaCyc_GI3V_277_MONOMER or MetaCyc_GI3V_377_MONOMER or MetaCyc_GI3V_832_MONOMER or MetaCyc_GI3V_887_MONOMER or MetaCyc_GI3V_1034_MONOMER or MetaCyc_GI3V_1375_MONOMER | -
MNXR61340_i | H2O + an oxidized electron acceptor + beta-carotene 15,15' epoxide ⇌ AH2 + dioxygen + all-trans-beta-carotene | intracellular | 1.14.99.36 | MetaCyc_GI3V_245_MONOMER or MetaCyc_GI3V_277_MONOMER or MetaCyc_GI3V_377_MONOMER or MetaCyc_GI3V_832_MONOMER or MetaCyc_GI3V_887_MONOMER or MetaCyc_GI3V_1034_MONOMER or MetaCyc_GI3V_1375_MONOMER | -
MNXR63289_i | H(+) + 2-acetyllactate + an oxidized electron acceptor ⇌ CO(2) + butane-2,3-dione + AH2 | intracellular | - | - | -
MNXR57578_i | 2 H(+) + 2-iminoacetate + 5'-deoxyadenosine + L-methionine zwitterion + 4-methylphenol + an oxidized electron acceptor ⇌ S-adenosyl-L-methionine + AH2 + L-tyrosine zwitterion | intracellular | 4.1.99.19 | - | -
NADH:acceptor oxidoreductase | H(+) + NADH(2-) + an oxidized electron acceptor ⇌ AH2 + NAD(+) | intracellular | 1.6.99.3, 1.6.99.5 | MetaCyc_GI3V_872_MONOMER or MetaCyc_GI3V_1047_MONOMER | -
MNXR21100_i | H(+) + NADH(2-) + 3-methoxy-4-hydroxyphenylglycolaldehyde ⇌ 3-methoxy-4-hydroxyphenylglycol + NAD(+) | intracellular | 1.1.1.1 | MetaCyc_GI3V_875_MONOMER | -
Secondary_alcohol:NAD+ oxidoreductase | H(+) + NADH(2-) + ketone ⇌ a secondary alcohol + NAD(+) | intracellular | 1.1.1.1, 1.1.1.- | MetaCyc_GI3V_875_MONOMER | -
MNXR22918_i | H(+) + NADH(2-) + an [apo BCAA dehydrogenase E2 protein] N6-lipoyl-L-lysine ⇌ an [apo BCAA dehydrogenase E2 protein] N6-dihydrolipoyl-L-lysine + NAD(+) | intracellular | 1.8.1.4 | - | -
MNXR37192_i | 2-methylbutanoyl-CoA + an [apo BCAA dehydrogenase E2 protein] N6-dihydrolipoyl-L-lysine ⇌ [lipoamide acyltransferase] N6-S-[2-methylbutanoyl]dihydrolipoyl-L-lysine + CoA | intracellular | 2.3.1.168 | - | -
MNXR20554_i | (S)-3-methyl-2-oxovalerate + an [apo BCAA dehydrogenase E2 protein] N6-lipoyl-L-lysine ⇌ [lipoamide acyltransferase] N6-S-[2-methylbutanoyl]dihydrolipoyl-L-lysine + CO(2) | intracellular | 1.2.4.4 | - | -
R03758 | 2 H(+) + L-2-amino-3-oxobutanoate ⇌ ammonioacetone + CO(2) | intracellular | 1.1.1.103 | - | -
cyanuric acid amidohydrolase | CO(2) + biuret ⇌ cyanuric acid + H2O | intracellular | 3.5.2.15 | MetaCyc_GI3V_976_MONOMER | -
MNXR62640_i | 2 H(+) + 2-Methyl-4-amino-5-hydroxymethylpyrimidine diphosphate + 2-(2-carboxy-4-methylthiazol-5-yl)ethyl phosphate ⇌ diphosphate(3-) + CO(2) + thiamine(1+) monophosphate(2-) | intracellular | 2.5.1.3 | MetaCyc_GI3V_653_MONOMER | -
MNXR62641_i | 2 H(+) + 2-Methyl-4-amino-5-hydroxymethylpyrimidine diphosphate + (R,Z)- 2-(2-carboxy-4-methylthiazol-5(2H)-ylidene)ethyl phosphate ⇌ diphosphate(3-) + CO(2) + thiamine(1+) monophosphate(2-) | intracellular | 2.5.1.3 | MetaCyc_GI3V_653_MONOMER | -
MNXR22886_i | H(+) + 3-methyl-2-oxobutanoate ⇌ CO(2) + isobutyraldehyde | intracellular | 4.1.1.72 | MetaCyc_GI3V_932_MONOMER | -
MNXR63156_i | H(+) + NADH(2-) + isobutyryl-CoA ⇌ CoA + isobutyraldehyde + NAD(+) | intracellular | 1.2.1.10 | MetaCyc_GI3V_1331_MONOMER | -
MNXR22908_i | H(+) + NADH(2-) + 2-methylbutanal ⇌ 2-methylbutan-1-ol + NAD(+) | intracellular | 1.1.1.1 | MetaCyc_GI3V_875_MONOMER | -
MNXR22914_i | H(+) + NADH(2-) + 3-methylthiopropanal ⇌ 3-methylthiopropanol + NAD(+) | intracellular | 1.1.1.1 | MetaCyc_GI3V_875_MONOMER | -
MNXR61938_i | DNA + NAD(+) + (deoxynucleotides)(m) ⇌ AMP + beta-nicotinamide D-ribonucleotide + (deoxynucleotides)(m) | intracellular | 6.5.1.2 | MetaCyc_GI3V_869_MONOMER | -
MNXR61443_i | H(+) + NADH(2-) + 2-methylacetoacetyl-CoA(4-) ⇌ 2-methyl-3-hydroxybutyryl-CoA + NAD(+) | intracellular | 1.1.1.178 | MetaCyc_GI3V_1054_MONOMER | -
MNXR64201_i | H2O + 2-methylbut-2-enoyl-CoA ⇌ 2-methyl-3-hydroxybutyryl-CoA | intracellular | 4.2.1.17 | - | -
(S)-3-methyl-2-oxopentanoate:NAD+ 2-oxidoreductase (CoA-methylbutanoylating) | CoA + (S)-3-methyl-2-oxovalerate + NAD(+) ⇌ NADH(2-) + CO(2) + 2-methylbutanoyl-CoA | intracellular | 1.2.1.-, 1.2.1.25 | - | -
MNXR36760_i | an oxidized electron-transfer flavoprotein + 2-methylbutanoyl-CoA ⇌ a reduced electron-transfer flavoprotein + 2-methylbut-2-enoyl-CoA | intracellular | 1.3.8.5 | - | -
MNXR20180_i | crotonoyl-CoA(4-) + a reduced electron-transfer flavoprotein ⇌ an oxidized electron-transfer flavoprotein + butanoyl-CoA | intracellular | 1.3.8.1 | - | -
MNXR61623_i | acetoacetate + butanoyl-CoA ⇌ butyrate + acetoacetyl-CoA | intracellular | 2.8.3.9 | - | -
MNXR61851_i | CoA + acetoacetyl-CoA ⇌ 2 acetyl-CoA(4-) | intracellular | 2.3.1.9 | MetaCyc_GI3V_1146_MONOMER | -
MNXR62028_i | CoA + 2-methylacetoacetyl-CoA(4-) ⇌ acetyl-CoA(4-) + propanoyl-CoA | intracellular | 2.3.1.9 | MetaCyc_GI3V_1146_MONOMER | -
MNXR62080_i | H(+) + ADP + phosphate + (S)-methylmalonyl-CoA ⇌ ATP + bicarbonate + propanoyl-CoA | intracellular | 6.4.1.3 | MetaCyc_GI3V_1274_MONOMER | -
MNXR20175_i | H(+) + a carboxylated-biotinylated [BCCP dimer] + ADP + phosphate ⇌ ATP + bicarbonate + a biotinylated [BCCP dimer] | intracellular | 6.3.4.14 | MetaCyc_GI3V_1275_MONOMER | -
R07641 | 2 H(+) + carbamoyl phosphate(2-) + 2 ADP + phosphate ⇌ NH4(+) + 2 ATP + bicarbonate | intracellular | 6.3.4.16, 6.3.5.5 | MetaCyc_GI3V_790_MONOMER or MetaCyc_GI3V_791_MONOMER | -
MNXR6776_i | oxaloacetate + phosphate ⇌ bicarbonate + phosphoenolpyruvate | intracellular | 4.1.1.31 | MetaCyc_GI3V_158_MONOMER | -
Monocarboxylic acid amide amidohydrolase | H2O + monocarboxylic acid amide ⇌ H(+) + NH4(+) + fatty acid anion | intracellular | 3.5.1.4 | MetaCyc_GI3V_1194_MONOMER or MetaCyc_GI3V_65_MONOMER | -
Carboxylic-ester hydrolase | H(+) + fatty acid anion + a primary alcohol ⇌ carboxylic ester + H2O | intracellular | 3.1.1.1 | MetaCyc_GI3V_202_MONOMER | -
MNXR21402_i | N-acetylmuramoyl-L-alanyl-D-isoglutaminyl-N-(β-D-asparatyl)-L-lysyl-D-alanine-diphosphoundecaprenyl-N-acetylglucosamine + NH4(+) ⇌ N-acetylmuramoyl-L-alanyl-D-isoglutaminyl-N-(β-D-asparaginyl)-L-lysyl-D-alanine-diphosphoundecaprenyl-N-acetylglucosamine + H2O | intracellular | - | - | -
MNXR62355_i | H(+) + a peptidoglycan dimer (tetrapeptide) + Undecaprenyl diphosphate ⇌ 2 N-acetylmuramoyl-L-alanyl-D-isoglutaminyl-N-(β-D-asparaginyl)-L-lysyl-D-alanine-diphosphoundecaprenyl-N-acetylglucosamine | intracellular | 2.4.1.129 | MetaCyc_GI3V_142_MONOMER | -
D-alanine:oxygen oxidoreductase (deaminating) | NH4(+) + hydrogen peroxide + pyruvate ⇌ D-alanine zwitterion + H2O + dioxygen | intracellular | 1.4.3.19, 1.4.3.3 | MetaCyc_GI3V_262_MONOMER | -
MNXR62348_i | a peptidoglycan dimer (meso-diaminopimelate containing) + 2 H2O ⇌ a peptidoglycan with D,D cross-links (meso-diaminopimelate containing) + 2 D-alanine zwitterion + Undecaprenyl diphosphate | intracellular | 3.4.16.4 | MetaCyc_GI3V_142_MONOMER | -
MNXR62356_i | H(+) + a peptidoglycan tetramer with L,D cross-links (L-lys-D-Asn-L-Lys) + 4 D-alanine zwitterion + Undecaprenyl diphosphate ⇌ 2 a peptidoglycan dimer (tetrapeptide) + 3 H2O | intracellular | 3.4.16.- | MetaCyc_GI3V_404_MONOMER | -
MNXR35070_i | D-alanine zwitterion + UDP-N-acetylmuramoyl-L-alanyl-γ-D-glutamyl-L-lysyl-D-alanine ⇌ UDP-N-acetylmuramoyl-L-alanyl-gamma-D-glutamyl-L-lysyl-D-alanyl-D-alanine(3-) + H2O | intracellular | 3.4.17.14 | - | -
MNXR36198_i | UDP-N-acetylmuramoyl-L-alanyl-gamma-D-glutamyl-L-lysyl-D-alanyl-D-alanine(3-) + ditrans,octacis-undecaprenyl phosphate ⇌ undecaprenyldiphosphonato-N-acetylmuramoyl-L-alanyl-D-gamma-glutamyl-L-lysyl-D-alanyl-D-alanine + UMP(2-) | intracellular | 2.7.8.13 | MetaCyc_GI3V_488_MONOMER | -
UDP-N-acetyl-D-glucosamine:undecaprenyl-phosphate N-acetyl-D-glucosamine phosphotransferase | UDP-N-acetyl-alpha-D-glucosamine(2-) + ditrans,octacis-undecaprenyl phosphate ⇌ N-acetyl-D-glucosaminyldiphospho-ditrans,octacis-undecaprenol + UMP(2-) | intracellular | 2.7.8.33 | MetaCyc_GI3V_980_MONOMER | -
MNXR37391_i | ditrans,octacis-undecaprenyl phosphate + UDP-N-acetylmuramoyl-L-alanyl-γ-D-glutamyl-L-lysyl-D-alanine ⇌ N-acetylmuramoyl-L-alanyl-γ-D-glutamyl-L-lysyl- D-alanyl-diphosphoundecaprenol + UMP(2-) | intracellular | 2.7.8.13 | MetaCyc_GI3V_488_MONOMER | -
MNXR62354_i | H(+) + N-acetylmuramoyl-L-alanyl-D-glutamyl-L-lysyl-D-alanine-diphosphoundecaprenyl-N-acetylglucosamine + UDP ⇌ N-acetylmuramoyl-L-alanyl-γ-D-glutamyl-L-lysyl- D-alanyl-diphosphoundecaprenol + UDP-N-acetyl-alpha-D-glucosamine(2-) | intracellular | 2.4.1.227 | MetaCyc_GI3V_491_MONOMER | -
MNXR62270_i | H(+) + N-acetylglucosamine--N-acetylmuramyl-(pentapeptide) pyrophosphoryl-decaprenol + UDP ⇌ N-acetylmuramoyl-pentapeptide-diphospho-decaprenol + UDP-N-acetyl-alpha-D-glucosamine(2-) | intracellular | 2.4.1.227 | MetaCyc_GI3V_491_MONOMER | -
MNXR62269_i | UDP-N-acetylmuramoyl-L-alanyl-D-glutamyl-6-carboxy-L-lysyl-D-alanyl-D-alanine + trans,octacis-decaprenyl phosphate ⇌ N-acetylmuramoyl-pentapeptide-diphospho-decaprenol + UMP(2-) | intracellular | 2.7.8.- | MetaCyc_GI3V_488_MONOMER | -
RXN-14025 | UMP(2-) + H2O ⇌ uridine + phosphate | intracellular | - | - | -
MNXR6175_i | H2O + uridine ⇌ uracil + aldehydo-D-ribose | intracellular | 3.2.2.3 | - | -
MNXR5507_i | H2O + cytidine ⇌ aldehydo-D-ribose + cytosine | intracellular | 3.2.2.- | - | -
MNXR62118_i | H(+) + ADP + D-ribose 5-phosphate ⇌ aldehydo-D-ribose + ATP | intracellular | 2.7.1.15 | MetaCyc_GI3V_209_MONOMER or MetaCyc_GI3V_1201_MONOMER | -
MNXR62121_i | H(+) + H2O + pyrimidine nucleoside ⇌ aldehydo-D-ribose + pyrimidine nucleobase | intracellular | 3.2.2.8 | MetaCyc_GI3V_542_MONOMER or MetaCyc_GI3V_936_MONOMER or MetaCyc_GI3V_1186_MONOMER | -
MNXR24172_i | H2O + guanosine ⇌ aldehydo-D-ribose + guanine | intracellular | 3.2.2.1 | - | -
MNXR20082_i | H2O + adenosine ⇌ adenine + aldehydo-D-ribose | intracellular | 3.2.2.7 | MetaCyc_GI3V_1186_MONOMER | -
MNXR24255_i | beta-D-ribose ⇌ aldehydo-D-ribose | intracellular | - | - | -
MNXR24120_i | 2 H(+) + an epoxyqueuosine34 in tRNA + adenine + L-methionine zwitterion ⇌ a 7-aminomethyl-7-deazaguanosine34 in tRNA + S-adenosyl-L-methionine | intracellular | 2.4.99.17 | - | -
MNXR63854_i | 7-ammoniomethyl-7-deazaguanine + a guanine34 in tRNA ⇌ a 7-aminomethyl-7-deazaguanosine34 in tRNA + guanine | intracellular | 2.4.2.29 | MetaCyc_GI3V_194_MONOMER | -
MNXR62085_i | H(+) + queuine + a guanine34 in tRNA ⇌ guanine + queuosine at position 34 of a tRNA | intracellular | 2.4.2.29 | MetaCyc_GI3V_194_MONOMER | -
MNXR49556_i | an epoxyqueuosine34 in tRNA ⇌ queuosine at position 34 of a tRNA | intracellular | - | - | -
MNXR24116_i | H(+) + S-adenosyl-L-homocysteine + a [protein]-N5-methyl-L-glutamine ⇌ S-adenosyl-L-methionine + a [protein]-L-glutamine | intracellular | - | MetaCyc_GI3V_982_MONOMER | -
MNXR24845_i | S-adenosyl-L-homocysteine + N7-methylguanine46 in tRNA ⇌ guanine46 in tRNA + S-adenosyl-L-methionine | intracellular | 2.1.1.33 | MetaCyc_GI3V_445_MONOMER | -
MNXR49917_i | S-adenosyl-L-methionine + a reduced flavodoxin + a [formate C acetyltransferase]-glycine ⇌ a [formate C acetyltransferase]-glycin -2-yl radical + a flavodoxin semiquinone + 5'-deoxyadenosine + L-methionine zwitterion | intracellular | 1.97.1.4 | MetaCyc_GI3V_440_MONOMER or MetaCyc_GI3V_660_MONOMER | -
MNXR57577_i | 3 H(+) + 5'-deoxyadenosine + formate + L-methionine zwitterion + 4-amino-2-methyl-5-phosphonatomethylpyrimidine(2-) + carbon monoxide ⇌ S-adenosyl-L-methionine + 5-amino-1-(5-phosphonato-D-ribosyl)imidazol-3-ium | intracellular | 4.1.99.17 | MetaCyc_GI3V_653_MONOMER | -
MNXR57541_i | H(+) + S-adenosyl-L-homocysteine + N1-methylguanine9 in tRNA ⇌ guanine9 in tRNA + S-adenosyl-L-methionine | intracellular | 2.1.1.221 | MetaCyc_GI3V_1184_MONOMER | -
MNXR57540_i | H(+) + S-adenosyl-L-homocysteine + N1-methylguanine37 in tRNA ⇌ guanine37 in tRNA + S-adenosyl-L-methionine | intracellular | 2.1.1.228 | MetaCyc_GI3V_1184_MONOMER | -
MNXR49698_i | S-adenosyl-L-homocysteine + a methylated methyl acceptor ⇌ S-adenosyl-L-methionine + a demethylated methyl acceptor | intracellular | 2.1.1.- | - | -
MNXR61744_i | H2O + a protein with N-terminal methionine ⇌ L-methionine zwitterion + a peptide | intracellular | 3.4.11.18 | MetaCyc_GI3V_969_MONOMER | -
MNXR61739_i | H2O + a peptide ⇌ an L-amino acid + a peptide | intracellular | 3.4.11.1, 3.4.11.14, 3.4.11.16, 3.4.11.9, 3.4.16.5, 3.4.17.1, 3.4.17.18, 3.4.17.19 | MetaCyc_GI3V_1230_MONOMER | -
MNXR36924_i | an L-amino acid + L-aspartate(1-) ⇌ a dipetide with aspartate at N-terminal + H2O | intracellular | 3.4.13.21 | MetaCyc_GI3V_284_MONOMER | -
MNXR61809_i | H2O + a O-sialoglycoprotein ⇌ a peptide | intracellular | 3.4.24.57 | MetaCyc_GI3V_773_MONOMER | -
MNXR61742_i | protein polypeptide chain ⇌ a peptide | intracellular | 3.4.11.15, 3.4.11.20, 3.4.11.21, 3.4.11.3, 3.4.11.6, 3.4.18.1, 3.4.21.-, 3.4.21.1, 3.4.21.10, 3.4.21.100, 3.4.21.102, 3.4.21.103, 3.4.21.106, 3.4.21.107, 3.4.21.108, 3.4.21.109, 3.4.21.112, 3.4.21.117, 3.4.21.118, 3.4.21.12, 3.4.21.19, 3.4.21.2, 3.4.21.20, 3.4.21.25, 3.4.21.26, 3.4.21.3, 3.4.21.34, 3.4.21.35, 3.4.21.36, 3.4.21.37, 3.4.21.39, 3.4.21.4, 3.4.21.48, 3.4.21.49, 3.4.21.50, 3.4.21.53, 3.4.21.57, 3.4.21.59, 3.4.21.61, 3.4.21.62, 3.4.21.63, 3.4.21.64, 3.4.21.65, 3.4.21.66, 3.4.21.67, 3.4.21.70, 3.4.21.71, 3.4.21.76, 3.4.21.78, 3.4.21.79, 3.4.21.80, 3.4.21.81, 3.4.21.82, 3.4.21.90, 3.4.21.91, 3.4.21.92, 3.4.21.93, 3.4.21.94, 3.4.21.96, 3.4.21.97, 3.4.21.99, 3.4.22.1, 3.4.22.10, 3.4.22.15, 3.4.22.16, 3.4.22.2, 3.4.22.25, 3.4.22.27, 3.4.22.3, 3.4.22.30, 3.4.22.31, 3.4.22.32, 3.4.22.33, 3.4.22.34, 3.4.22.35, 3.4.22.37, 3.4.22.38, 3.4.22.39, 3.4.22.41, 3.4.22.42, 3.4.22.43, 3.4.22.44, 3.4.22.46, 3.4.22.47, 3.4.22.48, 3.4.22.50, 3.4.22.51, 3.4.22.52, 3.4.22.6, 3.4.22.67, 3.4.22.7, 3.4.22.8, 3.4.23.1, 3.4.23.12, 3.4.23.16, 3.4.23.18, 3.4.23.19, 3.4.23.2, 3.4.23.20, 3.4.23.21, 3.4.23.22, 3.4.23.23, 3.4.23.24, 3.4.23.25, 3.4.23.26, 3.4.23.28, 3.4.23.29, 3.4.23.3, 3.4.23.30, 3.4.23.31, 3.4.23.32, 3.4.23.34, 3.4.23.40, 3.4.23.41, 3.4.23.42, 3.4.23.44, 3.4.23.47, 3.4.23.49, 3.4.23.5, 3.4.24.1, 3.4.24.11, 3.4.24.12, 3.4.24.15, 3.4.24.17, 3.4.24.18, 3.4.24.20, 3.4.24.21, 3.4.24.22, 3.4.24.23, 3.4.24.24, 3.4.24.25, 3.4.24.26, 3.4.24.27, 3.4.24.28, 3.4.24.29, 3.4.24.30, 3.4.24.31, 3.4.24.33, 3.4.24.34, 3.4.24.35, 3.4.24.36, 3.4.24.37, 3.4.24.38, 3.4.24.39, 3.4.24.40, 3.4.24.41, 3.4.24.42, 3.4.24.43, 3.4.24.44, 3.4.24.45, 3.4.24.46, 3.4.24.47, 3.4.24.48, 3.4.24.49, 3.4.24.50, 3.4.24.51, 3.4.24.52, 3.4.24.53, 3.4.24.54, 3.4.24.6, 3.4.24.60, 3.4.24.61, 3.4.24.62, 3.4.24.63, 3.4.24.65, 3.4.24.66, 3.4.24.67, 3.4.24.69, 3.4.24.72, 3.4.24.73, 3.4.24.74, 3.4.24.78, 3.4.24.81, 3.4.24.83, 3.4.24.85, 3.4.25.1, 5.3.4.1 | MetaCyc_GI3V_195_MONOMER or MetaCyc_GI3V_666_MONOMER or MetaCyc_GI3V_667_MONOMER | -
MNXR61747_i | L-proline + a peptide ⇌ a L-prolyl peptide + H2O | intracellular | 3.4.11.5 | MetaCyc_GI3V_734_MONOMER | -
MNXR61783_i | oligopeptide ⇌ a peptide | intracellular | 3.4.21.83, 3.4.24.16, 3.4.24.70 | MetaCyc_GI3V_406_MONOMER | -
MNXR61767_i | H2O + a 5-oxoprolyl-peptide ⇌ a peptide + 5-oxo-L-prolinate | intracellular | 3.4.19.3, 3.4.19.6 | MetaCyc_GI3V_352_MONOMER or MetaCyc_GI3V_1046_MONOMER | -
MNXR61786_i | H2O + a peptide with a leader sequence ⇌ a leader sequence + a peptide | intracellular | 3.4.21.89 | MetaCyc_GI3V_1259_MONOMER | -
MNXR24137_i | uracil + an AP(apurinic or apyrimidinic) site created by glycosylic bond cleavage ⇌ a DNA with uracil | intracellular | 3.2.2.27 | MetaCyc_GI3V_681_MONOMER | -
MNXR26369_i | H(+) + UDP-N-acetylmuramoyl-L-alanyl-gamma-D-glutamyl-L-lysyl-D-alanyl-D-alanine(3-) + ADP + phosphate ⇌ ATP + D-alanyl-D-alanine + UDP-N-acetylmuramoyl-L-alanyl-D-gamma-glutamyl-L-lysine(3-) | intracellular | 6.3.2.10 | MetaCyc_GI3V_487_MONOMER | -
MNXR21182_i | 4 H2O + 2 a peptidoglycan dimer (mycobacteria) ⇌ H(+) + a peptidoglycan with D,D cross-links (mycobacteria) + 4 D-alanine zwitterion + ω, mono-trans,octa-cis-decaprenyl diphosphate | intracellular | - | MetaCyc_GI3V_408_MONOMER | -
MNXR21372_i | H(+) + ω, mono-trans,octa-cis-decaprenyl diphosphate + a peptidoglycan dimer (mycobacteria) ⇌ 2 N-acetylglucosamine--N-acetylmuramyl-(pentapeptide) pyrophosphoryl-decaprenol | intracellular | 2.4.1.- | MetaCyc_GI3V_408_MONOMER | -
MNXR21181_i | 4 H2O + 2 a peptidoglycan dimer (mycobacteria) ⇌ H(+) + a peptidoglycan with L,D cross-links (mycobacteria) + 4 D-alanine zwitterion + ω, mono-trans,octa-cis-decaprenyl diphosphate | intracellular | - | - | -
MNXR61525_i | undecaprenyldiphosphonato-N-acetyl-(N-acetylglucosaminyl)muramoyl-L-alanyl-gamma-D-glutamyl-L-lysyl-D-alanyl-D-alanine + peptidoglycan ⇌ peptidoglycan + Undecaprenyl diphosphate | intracellular | 2.4.1.129 | MetaCyc_GI3V_142_MONOMER | -